L-arginine degradation IV (arginine decarboxylase/agmatine deiminase pathway) in an organism or community that the file does not name
Subsystem of Ectocarpus_Saccharina_orthofinder (natJimenez/eukaryo_methods), a genome-scale metabolic model of an organism or community that the file does not name. It holds 3 reactions and 3 genes.

1. arginine decarboxylase, biosynthetic
   H+ + L-arginine <-> CO2 + agmatine  (cytosol)
   Genes: CBJ27997.1

2. agmatine deaminase
   agmatine + H2O -> ammonium + N-carbamoylputrescine  (cytosol)
   Genes: CBJ27089.1

3. N-carbamoylputrescine amidohydrolase
   2 H+ + N-carbamoylputrescine + H2O -> putrescine + CO2 + ammonium  (cytosol)
   Genes: CBN74568.1